Galactose metabolism in Eubacterium rectale ERR1022482
Subsystem of AGORA2 Eubacterium rectale ERR1022482, a genome-scale metabolic model of Eubacterium rectale ERR1022482, version 2.01. It holds 5 reactions and 13 genes.

reaction | equation | compartment | EC | gene rule | PMID
LACZ: b-galactosidase | Water + Lactose → D-Galactose + D-glucose | cytosol | 3.2.1.23 | ERR1022482.contigs.RAST.CDS.2102 or (ERR1022482.contigs.RAST.CDS.652 or ERR1022482.contigs.RAST.CDS.1502 or ERR1022482.contigs.RAST.CDS.2115 or ERR1022482.contigs.RAST.CDS.2448) or ERR1022482.contigs.RAST.CDS.2103 | -
GALK: Galactokinase | ATP + D-Galactose → ADP + D-galactopyranose 1-phosphate + proton | cytosol | 2.7.1.6 | ERR1022482.contigs.RAST.CDS.2446 | -
GALT: Galactose-1-Phosphate Uridylyltransferase | D-galactopyranose 1-phosphate + proton + UTP ⇌ Diphosphate + UDP-D-galactose(2-) | cytosol | 2.7.7.10, 2.7.7.64 | ERR1022482.contigs.RAST.CDS.2445 | -
UDPG4E: UDPglucose 4-Epimerase | UDPglucose ⇌ UDP-D-galactose(2-) | cytosol | 5.1.3.2 | ERR1022482.contigs.RAST.CDS.1810 or ERR1022482.contigs.RAST.CDS.2900 or ERR1022482.contigs.RAST.CDS.2898 or ERR1022482.contigs.RAST.CDS.1821 or ERR1022482.contigs.RAST.CDS.2179 | -
UGLT: UDPglucose-Hexose-1-Phosphate Uridylyltransferase | D-galactopyranose 1-phosphate + UDPglucose ⇌ D-Glucose 1-phosphate + UDP-D-galactose(2-) | cytosol | 2.7.7.12 | - | -

Genes: ERR1022482.contigs.RAST.CDS.2446, ERR1022482.contigs.RAST.CDS.2445, ERR1022482.contigs.RAST.CDS.2102, ERR1022482.contigs.RAST.CDS.652, ERR1022482.contigs.RAST.CDS.1502, ERR1022482.contigs.RAST.CDS.2115, ERR1022482.contigs.RAST.CDS.2448, ERR1022482.contigs.RAST.CDS.2103, ERR1022482.contigs.RAST.CDS.1810, ERR1022482.contigs.RAST.CDS.2900, ERR1022482.contigs.RAST.CDS.2898, ERR1022482.contigs.RAST.CDS.1821, ERR1022482.contigs.RAST.CDS.2179